A KEGG organism pathway
Organism: Cupriavidus necator N-1 (Prokaryotes > Bacteria > Betaproteobacteria > Cupriavidus) (part 6 of 11)
Projected from a reference pathway through KEGG orthologs, so not all of it need apply to this organism.

Reaction sequence 81 (genes listed for only part of it)
3) 2-(1,2-Epoxy-1,2-dihydrophenyl)acetyl-CoA <=> 2-Oxepin-2(3H)-ylideneacetyl-CoA (R09837, EC 5.3.3.18). Catalysed by 2-(1,2-epoxy-1,2-dihydrophenyl)acetyl-CoA isomerase: CNE_1c21630, paaG3 (CNE_1c32480), paaG4 (CNE_1c35420), crt1 (CNE_2c06510), CNE_BB1p03790, paaG2 (CNE_BB1p03890), fadB (CNE_BB1p05290).
4) 2-Oxepin-2(3H)-ylideneacetyl-CoA <=> 3-Oxo-5,6-dehydrosuberyl-CoA semialdehyde. Reaction R09836. No gene is listed for this step.
5) 3-Oxo-5,6-dehydrosuberyl-CoA semialdehyde <=> 3-Oxo-5,6-dehydrosuberyl-CoA. Reaction R09820. No gene is listed for this step.
6) 3-Oxo-5,6-dehydrosuberyl-CoA <=> 5-Carboxy-2-pentenoyl-CoA. 3-Oxo-5,6-dehydrosuberyl-CoA + CoA <=> 5-Carboxy-2-pentenoyl-CoA + Acetyl-CoA (R09839, EC 2.3.1.223). Catalysed by 2-(1,2-epoxy-1,2-dihydrophenyl)acetyl-CoA isomerase: CNE_1c21630, paaG3, paaG4, crt1, CNE_BB1p03790, paaG2, fadB.
7) 5-Carboxy-2-pentenoyl-CoA <=> (3S)-3-Hydroxyadipyl-CoA. 5-Carboxy-2-pentenoyl-CoA + H2O <=> (3S)-3-Hydroxyadipyl-CoA (R06942, EC 4.2.1.17). Catalysed by enoyl-CoA hydratase: fadB2; 3-hydroxyacyl-CoA dehydrogenase / enoyl-CoA hydratase / 3-hydroxybutyryl-CoA epimerase: fadJ2, fadJ3.
8) (3S)-3-Hydroxyadipyl-CoA <=> 3-Oxoadipyl-CoA. (3S)-3-Hydroxyadipyl-CoA + NAD+ <=> 3-Oxoadipyl-CoA + NADH + H+ (R06941, EC 1.1.1.157, 1.1.1.35). Catalysed by 3-hydroxybutyryl-CoA dehydrogenase: paaH1 (CNE_1c02920), paaH2 (CNE_1c10460), paaH (CNE_2c16450); 3-hydroxyacyl-CoA dehydrogenase / enoyl-CoA hydratase / 3-hydroxybutyryl-CoA epimerase: fadJ2, fadJ3.
9) 3-Oxoadipyl-CoA <=> Succinyl-CoA. Succinyl-CoA + Acetyl-CoA <=> CoA + 3-Oxoadipyl-CoA (R00829, EC 2.3.1.16). Catalysed by acetyl-CoA acyltransferase: fadA1, fadA3, CNE_BB1p04050.

Reaction sequence 82 (genes listed for only part of it)
1) p-Xylene <=> 4-Methylbenzyl alcohol. Reaction R05288. No gene is listed for this step.
2) 4-Methylbenzyl alcohol <=> p-Tolualdehyde. 4-Methylbenzyl alcohol + NAD+ <=> p-Tolualdehyde + NADH + H+ (R05282, EC 1.1.1.90). Catalysed by aryl-alcohol dehydrogenase: xylB1, xylB2.
3) p-Tolualdehyde <=> Toluate. p-Tolualdehyde + NADP+ + H2O <=> Toluate + NADPH + H+ (R05289, EC 1.2.1.28). Catalysed by benzaldehyde dehydrogenase (NAD): doxF.
4) New starting compound: o-Xylene <=> 2-Methylbenzyl alcohol. Reaction R05442. No gene is listed for this step.
5) 2-Methylbenzyl alcohol <=> 2-Methylbenzaldehyde. 2-Methylbenzyl alcohol + NAD+ <=> 2-Methylbenzaldehyde + NADH + H+ (R05348, EC 1.1.1.90). Catalysed by aryl-alcohol dehydrogenase: xylB1, xylB2.
6) 2-Methylbenzaldehyde <=> o-Toluate. 2-Methylbenzaldehyde + NADP+ + H2O <=> o-Toluate + NADPH + H+ (R05663, EC 1.2.1.28). Catalysed by benzaldehyde dehydrogenase (NAD): doxF.
7) New starting compound: m-Xylene <=> 3-Methylbenzyl alcohol. Reaction R05443. No gene is listed for this step.
8) 3-Methylbenzyl alcohol <=> 3-Methylbenzaldehyde. 3-Methylbenzyl alcohol + NAD+ <=> 3-Methylbenzaldehyde + NADH + H+ (R05347, EC 1.1.1.90). Catalysed by aryl-alcohol dehydrogenase: xylB1, xylB2.
9) 3-Methylbenzaldehyde <=> m-Methylbenzoate. 3-Methylbenzaldehyde + NADP+ + H2O <=> m-Methylbenzoate + NADPH + H+ (R05664, EC 1.2.1.28). Catalysed by benzaldehyde dehydrogenase (NAD): doxF.

Reaction sequence 83 (genes listed for only part of it)
1) L-Serine <=> O-Phospho-L-serine. Reaction R12344. No gene is listed for this step.
2) O-Phospho-L-serine <=> N-[(2S)-2-Amino-2-carboxyethyl]-L-glutamate. O-Phospho-L-serine + L-Glutamate <=> N-[(2S)-2-Amino-2-carboxyethyl]-L-glutamate + Orthophosphate (R11705, EC 2.5.1.140). Catalysed by N-(2-amino-2-carboxyethyl)-L-glutamate synthase: sbnA1 (CNE_2c14830).
3) N-[(2S)-2-Amino-2-carboxyethyl]-L-glutamate <=> L-2,3-Diaminopropanoate. N-[(2S)-2-Amino-2-carboxyethyl]-L-glutamate + NAD+ + H2O <=> 2-Oxoglutarate + L-2,3-Diaminopropanoate + NADH + H+ (R11655, EC 1.5.1.51). Catalysed by N-[(2S)-2-amino-2-carboxyethyl]-L-glutamate dehydrogenase: ocd (CNE_2c14840).
4) L-2,3-Diaminopropanoate + Citrate <=> 2-[(L-Alanin-3-ylcarbamoyl)methyl]-2-hydroxybutanedioate. ATP + L-2,3-Diaminopropanoate + Citrate <=> AMP + Diphosphate + 2-[(L-Alanin-3-ylcarbamoyl)methyl]-2-hydroxybutanedioate (R12308, EC 6.3.2.54). Catalysed by L-2,3-diaminopropanoate---citrate ligase: CNE_2c14870.
5) 2-[(L-Alanin-3-ylcarbamoyl)methyl]-2-hydroxybutanedioate <=> 2-[(2-Aminoethylcarbamoyl)methyl]-2-hydroxybutanedioate. 2-[(L-Alanin-3-ylcarbamoyl)methyl]-2-hydroxybutanedioate <=> 2-[(2-Aminoethylcarbamoyl)methyl]-2-hydroxybutanedioate + CO2 (R12309, EC 4.1.1.117). Catalysed by 2-[(L-alanin-3-ylcarbamoyl)methyl]-2-hydroxybutanedioate decarboxylase: lysA (CNE_2c14900).
6) 2-[(2-Aminoethylcarbamoyl)methyl]-2-hydroxybutanedioate <=> 2-[(L-Alanin-3-ylcarbamoyl)methyl]-3-(2-aminoethylcarbamoyl)-2-hydroxypropanoate. ATP + 2-[(2-Aminoethylcarbamoyl)methyl]-2-hydroxybutanedioate + L-2,3-Diaminopropanoate <=> AMP + Diphosphate + 2-[(L-Alanin-3-ylcarbamoyl)methyl]-3-(2-aminoethylcarbamoyl)-2-hydroxypropanoate (R12311, EC 6.3.2.55). Catalysed by 2-[(L-alanin-3-ylcarbamoyl)methyl]-3-(2-aminoethylcarbamoyl)-2-hydroxypropanoate/diaminobutyryl-citryl-ethanolamine synthase: sbnA2 (CNE_2c14880).
7) 2-[(L-Alanin-3-ylcarbamoyl)methyl]-3-(2-aminoethylcarbamoyl)-2-hydroxypropanoate <=> Staphyloferrin B. ATP + 2-[(L-Alanin-3-ylcarbamoyl)methyl]-3-(2-aminoethylcarbamoyl)-2-hydroxypropanoate + 2-Oxoglutarate <=> AMP + Diphosphate + Staphyloferrin B (R12312, EC 6.3.2.56). Catalysed by staphyloferrin B/achromobactin synthase: CNE_2c14850.

Reaction sequence 84 (genes listed for only part of it)
1) L-Tryptophan <=> L-Formylkynurenine. L-Tryptophan + Oxygen <=> L-Formylkynurenine (R00678, EC 1.13.11.11). Catalysed by tryptophan 2,3-dioxygenase: kynA (CNE_1c27160), tdo (CNE_BB1p03190).
2) L-Formylkynurenine <=> L-Kynurenine. L-Formylkynurenine + H2O <=> Formate + L-Kynurenine (R01959, EC 3.5.1.9). Catalysed by arylformamidase: CNE_1c29550; arylformamidase: kynB (CNE_1c27140).
3) L-Kynurenine <=> 3-Hydroxy-L-kynurenine. Reaction R01960. No gene is listed for this step.
4) 3-Hydroxy-L-kynurenine <=> 3-Hydroxyanthranilate. 3-Hydroxy-L-kynurenine + H2O <=> 3-Hydroxyanthranilate + L-Alanine (R02668, EC 3.7.1.3). Catalysed by kynureninase: kynU (CNE_1c27150).
5) 3-Hydroxyanthranilate <=> 2-Amino-3-carboxymuconate semialdehyde. Reaction R02665. No gene is listed for this step.
6) 2-Amino-3-carboxymuconate semialdehyde <=> Quinolinate. Quinolinate + H2O <=> 2-Amino-3-carboxymuconate semialdehyde (R04293). Non-enzymatic.
7) Quinolinate <=> Nicotinate D-ribonucleotide. Reaction R03348 (nadC, nadC1, nadC2), as in step 3 of reaction sequence 22.
8) Nicotinate D-ribonucleotide <=> Deamino-NAD+. Reaction R03005 (nadD), as in step 4 of reaction sequence 22.
9) Deamino-NAD+ <=> NAD+. Reaction R00257 (nadE), as in step 5 of reaction sequence 22.

Reaction sequence 85 (genes listed for only part of it)
1) Sulfur-carrier protein <=> Adenylyl-[sulfur-carrier protein]. Reaction R07459. No gene is listed for this step.
2) Adenylyl-[sulfur-carrier protein] <=> Thiocarboxy-[sulfur-carrier protein]. Reaction R07461. No gene is listed for this step.
3) New starting compound: Glycine <=> Iminoglycine. Glycine + Oxygen <=> Iminoglycine + Hydrogen peroxide (R07463, EC 1.4.3.19). Catalysed by glycine oxidase: thiO (CNE_1c02230).
4) 1-Deoxy-D-xylulose 5-phosphate + Iminoglycine + Thiocarboxy-[sulfur-carrier protein] <=> 2-[(2R,5Z)-2-Carboxy-4-methylthiazol-5(2H)-ylidene]ethyl phosphate. 1-Deoxy-D-xylulose 5-phosphate + Iminoglycine + Thiocarboxy-[sulfur-carrier protein] <=> 2-[(2R,5Z)-2-Carboxy-4-methylthiazol-5(2H)-ylidene]ethyl phosphate + Sulfur-carrier protein + 2 H2O (R10247, EC 2.8.1.10). Catalysed by thiazole synthase: thiG (CNE_1c02250).
5) 2-[(2R,5Z)-2-Carboxy-4-methylthiazol-5(2H)-ylidene]ethyl phosphate <=> 2-(2-Carboxy-4-methylthiazol-5-yl)ethyl phosphate. Reaction R09977. No gene is listed for this step.
6) New starting compound: Aminoimidazole ribotide <=> 4-Amino-2-methyl-5-(phosphooxymethyl)pyrimidine. Aminoimidazole ribotide + S-Adenosyl-L-methionine <=> 4-Amino-2-methyl-5-(phosphooxymethyl)pyrimidine + 5'-Deoxyadenosine + L-Methionine + Formate + CO (R03472, EC 4.1.99.17). Catalysed by phosphomethylpyrimidine synthase: thiC (CNE_1c02220).
7) 4-Amino-2-methyl-5-(phosphooxymethyl)pyrimidine <=> 4-Amino-5-hydroxymethyl-2-methylpyrimidine diphosphate. ATP + 4-Amino-2-methyl-5-(phosphooxymethyl)pyrimidine <=> ADP + 4-Amino-5-hydroxymethyl-2-methylpyrimidine diphosphate (R04509, EC 2.7.4.7). Catalysed by hydroxymethylpyrimidine/phosphomethylpyrimidine kinase: thiD (CNE_1c02320).
8) 4-Amino-5-hydroxymethyl-2-methylpyrimidine diphosphate + 2-(2-Carboxy-4-methylthiazol-5-yl)ethyl phosphate <=> Thiamin monophosphate. 4-Amino-5-hydroxymethyl-2-methylpyrimidine diphosphate + 2-(2-Carboxy-4-methylthiazol-5-yl)ethyl phosphate <=> Thiamin monophosphate + Diphosphate + CO2 (R10712, EC 2.5.1.3). Catalysed by thiamine-phosphate pyrophosphorylase: thiE (CNE_1c02260).
9) Thiamin monophosphate <=> Thiamin diphosphate. ATP + Thiamin monophosphate <=> ADP + Thiamin diphosphate (R00617, EC 2.7.4.16). Catalysed by thiamine-monophosphate kinase: thiL (CNE_1c31100).

Reaction sequence 86 (genes listed for only part of it)
1) L-Tryptophan <=> L-Formylkynurenine. Reaction R00678 (kynA, tdo), as in step 1 of reaction sequence 84.
2) L-Formylkynurenine <=> L-Kynurenine. Reaction R01959 (CNE_1c29550, kynB), as in step 2 of reaction sequence 84.
3) L-Kynurenine <=> 3-Hydroxy-L-kynurenine. Reaction R01960. No gene is listed for this step.
4) 3-Hydroxy-L-kynurenine <=> 3-Hydroxyanthranilate. Reaction R02668 (kynU), as in step 4 of reaction sequence 84.
5) 3-Hydroxyanthranilate <=> 2-Amino-3-carboxymuconate semialdehyde. Reaction R02665. No gene is listed for this step.
6) 2-Amino-3-carboxymuconate semialdehyde <=> 2-Aminomuconate semialdehyde. 2-Amino-3-carboxymuconate semialdehyde <=> 2-Aminomuconate semialdehyde + CO2 (R04323, EC 4.1.1.45). Catalysed by aminocarboxymuconate-semialdehyde decarboxylase: CNE_2c02880, acmD (CNE_2c03490).
7) 2-Aminomuconate semialdehyde <=> 2-Aminomuconate. 2-Aminomuconate semialdehyde + NAD+ + H2O <=> 2-Aminomuconate + H+ + NADH (R03889, EC 1.2.1.32). Catalysed by aminomuconate-semialdehyde/2-hydroxymuconate-6-semialdehyde dehydrogenase: dmpC, dmpC1, dmpC2.

Reaction sequence 87 (genes listed for only part of it)
1) D-Erythrose 4-phosphate <=> 4-Phospho-D-erythronate. Reaction R01825. No gene is listed for this step.
2) 4-Phospho-D-erythronate <=> 2-Oxo-3-hydroxy-4-phosphobutanoate. Reaction R04210. No gene is listed for this step.
3) 2-Oxo-3-hydroxy-4-phosphobutanoate <=> O-Phospho-4-hydroxy-L-threonine. O-Phospho-4-hydroxy-L-threonine + 2-Oxoglutarate <=> 2-Oxo-3-hydroxy-4-phosphobutanoate + L-Glutamate (R05085, EC 2.6.1.52). Catalysed by phosphoserine aminotransferase: serC.
4) O-Phospho-4-hydroxy-L-threonine <=> 2-Amino-3-oxo-4-phosphonooxybutyrate. O-Phospho-4-hydroxy-L-threonine + NAD+ <=> 2-Amino-3-oxo-4-phosphonooxybutyrate + NADH + H+ (R05681, EC 1.1.1.262). Catalysed by 4-hydroxythreonine-4-phosphate dehydrogenase: pdxA (CNE_1c05350), pdxA (CNE_2c02010).
5) 2-Amino-3-oxo-4-phosphonooxybutyrate <=> 3-Amino-2-oxopropyl phosphate. 2-Amino-3-oxo-4-phosphonooxybutyrate <=> 3-Amino-2-oxopropyl phosphate + CO2 (R07406, EC 1.1.1.262). Catalysed by 4-hydroxythreonine-4-phosphate dehydrogenase: pdxA.
6) 3-Amino-2-oxopropyl phosphate <=> Pyridoxine phosphate. 3-Amino-2-oxopropyl phosphate + 1-Deoxy-D-xylulose 5-phosphate <=> Pyridoxine phosphate + Orthophosphate + 2 H2O (R05838, EC 2.6.99.2). Catalysed by pyridoxine 5-phosphate synthase: pdxJ (CNE_1c24360).
7) Pyridoxine phosphate <=> Pyridoxal phosphate. Pyridoxine phosphate + Oxygen <=> Hydrogen peroxide + Pyridoxal phosphate (R00278, EC 1.4.3.5). Catalysed by pyridoxamine 5'-phosphate oxidase: pdxH (CNE_1c26920).

Reaction sequence 88 (genes listed for only part of it)
1) Nitrate <=> Nitrite. Reaction R00798 (narG, narH, nasA, narI, napA, napB), as in step 1 of reaction sequence 46.
Alternative to step 1: Nitrate <=> Nitrite. Reaction R03071 (napA), as in step 1 of reaction sequence 46.
2) Nitrite <=> Nitric oxide. Nitric oxide + H2O + Ferricytochrome c <=> Nitrite + Ferrocytochrome c + H+ (R00783, EC 1.7.2.1). Catalysed by nitrite reductase (NO-forming) / hydroxylamine reductase: nirS1 (CNE_2c22450). Alternatively: Nitric oxide + H2O + Oxidized azurin <=> Nitrite + Reduced azurin + H+ (R00785, EC 1.7.2.1). Catalysed by nitrite reductase (NO-forming) / hydroxylamine reductase: nirS1.
3) Nitric oxide <=> Nitrous oxide. 2 Nitric oxide + 2 Ferrocytochrome c + 2 H+ <=> Nitrous oxide + 2 Ferricytochrome c + H2O (R00294, EC 1.7.2.5). Catalysed by nitric oxide reductase subunit B: norB (CNE_2c22880).
4) Nitrous oxide <=> Nitrogen. Reaction R02804. No gene is listed for this step.

Reaction sequence 89 (genes listed for only part of it)
1) Xanthine <=> Urate. Reaction R02103 (yagR, yagS, xdhA, xdhB, yagT), as in step 7 of reaction sequence 31.
2) Urate <=> 5-Hydroxyisourate. Urate + NADH + H+ + Oxygen <=> 5-Hydroxyisourate + NAD+ + H2O (R09514, EC 1.14.13.113). Catalysed by FAD-dependent urate hydroxylase: trkA1 (CNE_1c16120), CNE_2c00190.
3) 5-Hydroxyisourate <=> 5-Hydroxy-2-oxo-4-ureido-2,5-dihydro-1H-imidazole-5-carboxylate. 5-Hydroxyisourate + H2O <=> 5-Hydroxy-2-oxo-4-ureido-2,5-dihydro-1H-imidazole-5-carboxylate (R06601, EC 3.5.2.17). Catalysed by 5-hydroxyisourate hydrolase: CNE_1c09520, CNE_2c09480, CNE_2c09490.
4) 5-Hydroxy-2-oxo-4-ureido-2,5-dihydro-1H-imidazole-5-carboxylate <=> (S)-Allantoin. 5-Hydroxy-2-oxo-4-ureido-2,5-dihydro-1H-imidazole-5-carboxylate <=> (S)-Allantoin + CO2 (R06604, EC 4.1.1.97). Catalysed by 2-oxo-4-hydroxy-4-carboxy-5-ureidoimidazoline decarboxylase: uao (CNE_1c09480), pucL (CNE_2c09520).
5) (S)-Allantoin <=> Allantoate. (S)-Allantoin + H2O <=> Allantoate (R02425, EC 3.5.2.5). Catalysed by allantoinase: CNE_1c09490, CNE_2c23860.
6) Allantoate <=> Urea. Reaction R02422. No gene is listed for this step.

Reaction sequence 90 (genes listed for only part of it)
1) Uracil <=> 5,6-Dihydrouracil. Reaction R00978 or R00977. No gene is listed for this step.
2) 5,6-Dihydrouracil <=> 3-Ureidopropionate. 5,6-Dihydrouracil + H2O <=> 3-Ureidopropionate (R02269, EC 3.5.2.2). Catalysed by dihydropyrimidinase: hyuA1 (CNE_1c00650), hyuA2 (CNE_1c30310).
3) 3-Ureidopropionate <=> beta-Alanine. 3-Ureidopropionate + H2O <=> beta-Alanine + CO2 + Ammonia (R00905, EC 3.5.1.6). Catalysed by beta-ureidopropionase / N-carbamoyl-L-amino-acid hydrolase: amaB2 (CNE_1c15110), CNE_2c03680, amaB1 (CNE_2c19660), amaB2 (CNE_2c20210), atcC (CNE_BB1p01430), amaB (CNE_BB1p08260).
4) New starting compound: Thymine <=> (R)-5,6-Dihydrothymine. Reaction R01415 or R11026. No gene is listed for this step.
5) (R)-5,6-Dihydrothymine <=> (R)-3-Ureidoisobutyrate. (R)-5,6-Dihydrothymine + H2O <=> (R)-3-Ureidoisobutyrate (R03055, EC 3.5.2.2). Catalysed by dihydropyrimidinase: hyuA1, hyuA2.
6) (R)-3-Ureidoisobutyrate <=> (R)-3-Amino-2-methylpropanoate. (R)-3-Ureidoisobutyrate + H2O <=> (R)-3-Amino-2-methylpropanoate + CO2 + Ammonia (R04666, EC 3.5.1.6). Catalysed by beta-ureidopropionase / N-carbamoyl-L-amino-acid hydrolase: amaB2, CNE_2c03680, amaB1, atcC, amaB.

Reaction sequence 91 (genes listed for only part of it)
1) Cyclohexane-1-carboxylate <=> Cyclohexane-1-carbonyl-CoA. Cyclohexane-1-carboxylate + CoA + ATP <=> Cyclohexane-1-carbonyl-CoA + AMP + Diphosphate (R05620, EC 6.2.1.-). Catalysed by cyclohexanecarboxylate-CoA ligase: fadK (CNE_2c16690).
2) Cyclohexane-1-carbonyl-CoA <=> Cyclohex-1-ene-1-carbonyl-CoA. Cyclohexane-1-carbonyl-CoA + Acceptor <=> Cyclohex-1-ene-1-carbonyl-CoA + Reduced acceptor (R05619, EC 1.3.-.-). Catalysed by cyclohexanecarboxyl-CoA dehydrogenase: CNE_2c16700.
3) Cyclohex-1-ene-1-carbonyl-CoA <=> 2-Hydroxycyclohexane-1-carbonyl-CoA. Reaction R05600. No gene is listed for this step.
4) 2-Hydroxycyclohexane-1-carbonyl-CoA <=> 2-Oxocyclohexane-1-carbonyl-CoA. 2-Hydroxycyclohexane-1-carbonyl-CoA + NAD+ <=> 2-Oxocyclohexane-1-carbonyl-CoA + NADH + H+ (R05582, EC 1.1.1.-). Catalysed by 2-hydroxycyclohexanecarboxyl-CoA dehydrogenase: CNE_2c16720.
5) 2-Oxocyclohexane-1-carbonyl-CoA <=> Pimeloyl-CoA. 2-Oxocyclohexane-1-carbonyl-CoA + H2O <=> Pimeloyl-CoA (R05592, EC 3.1.2.-). Catalysed by 2-ketocyclohexanecarboxyl-CoA hydrolase: menB (CNE_2c16710).

Reaction sequence 92 (genes listed for only part of it)
1) D-Glucose 1-phosphate <=> ADP-glucose. Reaction R00948. No gene is listed for this step.
2) ADP-glucose <=> Amylose. Reaction R02421. No gene is listed for this step.
3) Amylose <=> Starch (R02110, EC 2.4.1.18). Catalysed by 1,4-alpha-glucan branching enzyme: glgB (CNE_2c15590).
4) Starch <=> Maltodextrin. Starch + n H2O <=> (n+1) Maltodextrin (R11261, EC 3.2.1.68). Catalysed by isoamylase: glgX (CNE_2c15600).
5) Maltodextrin <=> 1-alpha-D-[(1->4)-alpha-D-Glucosyl](n-1)-alpha-D-glucopyranoside (R01824, EC 5.4.99.15). Catalysed by (1->4)-alpha-D-glucan 1-alpha-D-glucosylmutase: treY (CNE_2c15650).
6) 1-alpha-D-[(1->4)-alpha-D-Glucosyl](n-1)-alpha-D-glucopyranoside <=> alpha,alpha-Trehalose. 1-alpha-D-[(1->4)-alpha-D-Glucosyl](n-1)-alpha-D-glucopyranoside + H2O <=> alpha,alpha-Trehalose + Maltodextrin (R11256, EC 3.2.1.141). Catalysed by maltooligosyltrehalose trehalohydrolase: treZ (CNE_2c15640).

Reaction sequence 93 (genes listed for only part of it)
1) D-Ribulose 5-phosphate <=> D-Arabinose 5-phosphate. D-Arabinose 5-phosphate <=> D-Ribulose 5-phosphate (R01530, EC 5.3.1.13). Catalysed by arabinose-5-phosphate isomerase: kefB1 (CNE_1c04070).
2) D-Arabinose 5-phosphate <=> 3-Deoxy-D-manno-octulosonate 8-phosphate. 3-Deoxy-D-manno-octulosonate 8-phosphate + Orthophosphate <=> Phosphoenolpyruvate + D-Arabinose 5-phosphate + H2O (R03254, EC 2.5.1.55). Catalysed by 2-dehydro-3-deoxyphosphooctonate aldolase (KDO 8-P synthase): kdsA (CNE_1c11320).
3) 3-Deoxy-D-manno-octulosonate 8-phosphate <=> 3-Deoxy-D-manno-octulosonate. Reaction R03350. No gene is listed for this step.
4) 3-Deoxy-D-manno-octulosonate <=> CMP-3-deoxy-D-manno-octulosonate. CTP + 3-Deoxy-D-manno-octulosonate <=> Diphosphate + CMP-3-deoxy-D-manno-octulosonate (R03351, EC 2.7.7.38). Catalysed by 3-deoxy-manno-octulosonate cytidylyltransferase (CMP-KDO synthetase): kdsB (CNE_1c06310).

Reaction sequence 94 (genes listed for only part of it)
1) Tetrahydrofolate <=> 5,10-Methylenetetrahydrofolate. Reaction R00945 (glyA), as in step 6 of reaction sequence 72.
2) 5,10-Methylenetetrahydrofolate <=> 5,10-Methenyltetrahydrofolate. 5,10-Methylenetetrahydrofolate + NADP+ <=> 5,10-Methenyltetrahydrofolate + NADPH (R01220, EC 1.5.1.5). Catalysed by methylenetetrahydrofolate dehydrogenase (NADP+) / methenyltetrahydrofolate cyclohydrolase: folD (CNE_1c13960).
3) 5,10-Methenyltetrahydrofolate <=> 10-Formyltetrahydrofolate. 5,10-Methenyltetrahydrofolate + H2O <=> 10-Formyltetrahydrofolate + H+ (R01655, EC 3.5.4.9). Catalysed by methylenetetrahydrofolate dehydrogenase (NADP+) / methenyltetrahydrofolate cyclohydrolase: folD.
4) 10-Formyltetrahydrofolate <=> Tetrahydrofolate. Reaction R00943. No gene is listed for this step.

Reaction sequence 95 (genes listed for only part of it)
1) Pyruvate <=> (R)-2-Methylmalate. Reaction R07399. No gene is listed for this step.
2) (R)-2-Methylmalate <=> 2-Methylmaleate. (R)-2-Methylmalate <=> 2-Methylmaleate + H2O (R03896, EC 4.2.1.35). Catalysed by 3-isopropylmalate/(R)-2-methylmalate dehydratase large subunit: leuC, leuC1, leuC2; 3-isopropylmalate/(R)-2-methylmalate dehydratase small subunit: leuD1, leuD2.
3) 2-Methylmaleate <=> D-erythro-3-Methylmalate. 2-Methylmaleate + H2O <=> D-erythro-3-Methylmalate (R03898, EC 4.2.1.35). Catalysed by 3-isopropylmalate/(R)-2-methylmalate dehydratase large subunit: leuC, leuC1, leuC2; 3-isopropylmalate/(R)-2-methylmalate dehydratase small subunit: leuD1, leuD2.
4) D-erythro-3-Methylmalate <=> 2-Oxobutanoate. 2-Oxobutanoate + CO2 + NADH + H+ <=> D-erythro-3-Methylmalate + NAD+ (R00994, EC 1.1.1.85). Catalysed by 3-isopropylmalate dehydrogenase: leuB3, leuB.

Reaction sequence 96 (genes listed for only part of it)
1) UDP-glucose <=> UDP-glucuronate. UDP-glucose + H2O + 2 NAD+ <=> UDP-glucuronate + 2 NADH + 2 H+ (R00286, EC 1.1.1.22). Catalysed by UDPglucose 6-dehydrogenase: ugd (CNE_1c08150).
2) UDP-glucuronate <=> UDP-L-Ara4O. Reaction R07658. No gene is listed for this step.
3) UDP-L-Ara4O <=> UDP-L-Ara4N. Reaction R07659. No gene is listed for this step.
4) UDP-L-Ara4N <=> UDP-L-Ara4FN. Reaction R07660. No gene is listed for this step.
5) UDP-L-Ara4FN <=> Undecaprenyl phosphate alpha-L-Ara4FN. UDP-L-Ara4FN + di-trans,poly-cis-Undecaprenyl phosphate <=> Undecaprenyl phosphate alpha-L-Ara4FN + UDP (R07661, EC 2.4.2.53). Catalysed by undecaprenyl-phosphate 4-deoxy-4-formamido-L-arabinose transferase: arnC (CNE_2c16330).
6) Undecaprenyl phosphate alpha-L-Ara4FN <=> Undecaprenyl phosphate alpha-L-Ara4N. Undecaprenyl phosphate alpha-L-Ara4FN + H2O <=> Undecaprenyl phosphate alpha-L-Ara4N + Formate (R07662, EC 3.5.1.-). Catalysed by undecaprenyl phosphate-alpha-L-ara4FN deformylase: arnD (CNE_2c16360).

Reaction sequence 97 (genes listed for only part of it)
1) D-Galacturonate <=> D-Tagaturonate. Reaction R01983. No gene is listed for this step.
2) D-Tagaturonate <=> D-Altronate. Reaction R02555. No gene is listed for this step.
3) D-Altronate <=> 2-Dehydro-3-deoxy-D-gluconate. D-Altronate <=> 2-Dehydro-3-deoxy-D-gluconate + H2O (R01540, EC 4.2.1.7). Catalysed by altronate dehydratase small subunit: garD (CNE_1c12440); altronate dehydratase large subunit: uxaA (CNE_1c12430).
4) 2-Dehydro-3-deoxy-D-gluconate <=> 2-Dehydro-3-deoxy-6-phospho-D-gluconate. ATP + 2-Dehydro-3-deoxy-D-gluconate <=> ADP + 2-Dehydro-3-deoxy-6-phospho-D-gluconate (R01541, EC 2.7.1.45). Catalysed by 2-dehydro-3-deoxygluconokinase: kdgK (CNE_2c11830), kguK (CNE_2c17530).
5) 2-Dehydro-3-deoxy-6-phospho-D-gluconate <=> Pyruvate + D-Glyceraldehyde 3-phosphate. Reaction R05605 (eda), as in step 4 of reaction sequence 43.

Reaction sequence 98 (genes listed for only part of it)
1) 5-(2-Hydroxyethyl)-4-methylthiazole <=> 4-Methyl-5-(2-phosphooxyethyl)thiazole. Reaction R04448. No gene is listed for this step.
2) New starting compound: 4-Amino-5-hydroxymethyl-2-methylpyrimidine <=> 4-Amino-2-methyl-5-(phosphooxymethyl)pyrimidine. ATP + 4-Amino-5-hydroxymethyl-2-methylpyrimidine <=> ADP + 4-Amino-2-methyl-5-(phosphooxymethyl)pyrimidine (R03471, EC 2.7.1.49). Catalysed by hydroxymethylpyrimidine/phosphomethylpyrimidine kinase: thiD.
3) 4-Amino-2-methyl-5-(phosphooxymethyl)pyrimidine <=> 4-Amino-5-hydroxymethyl-2-methylpyrimidine diphosphate. Reaction R04509 (thiD), as in step 7 of reaction sequence 85.
4) 4-Amino-5-hydroxymethyl-2-methylpyrimidine diphosphate + 4-Methyl-5-(2-phosphooxyethyl)thiazole <=> Thiamin monophosphate. 4-Amino-5-hydroxymethyl-2-methylpyrimidine diphosphate + 4-Methyl-5-(2-phosphooxyethyl)thiazole <=> Diphosphate + Thiamin monophosphate (R03223, EC 2.5.1.3). Catalysed by thiamine-phosphate pyrophosphorylase: thiE.

Reaction sequence 99 (genes listed for only part of it)
1) Dimethylallyl diphosphate + Isopentenyl diphosphate <=> Geranyl diphosphate. Dimethylallyl diphosphate + Isopentenyl diphosphate <=> Diphosphate + Geranyl diphosphate (R01658, EC 2.5.1.1). Catalysed by farnesyl diphosphate synthase: ispA (CNE_1c26300).
2) Geranyl diphosphate + Isopentenyl diphosphate <=> trans,trans-Farnesyl diphosphate. Geranyl diphosphate + Isopentenyl diphosphate <=> Diphosphate + trans,trans-Farnesyl diphosphate (R02003, EC 2.5.1.10). Catalysed by farnesyl diphosphate synthase: ispA.
3) trans,trans-Farnesyl diphosphate + Isopentenyl diphosphate <=> Geranylgeranyl diphosphate. Reaction R02061. No gene is listed for this step.

Reaction sequence 100 (genes listed for only part of it)
1) L-Methionine <=> S-Adenosyl-L-methionine. Orthophosphate + Diphosphate + S-Adenosyl-L-methionine <=> ATP + L-Methionine + H2O (R00177, EC 2.5.1.6). Catalysed by S-adenosylmethionine synthetase: metK (CNE_1c02160), metK (CNE_BB1p01890).
2) S-Adenosyl-L-methionine <=> S-Adenosyl-L-homocysteine. Reaction R04858. No gene is listed for this step.
3) S-Adenosyl-L-homocysteine <=> L-Homocysteine. S-Adenosyl-L-homocysteine + H2O <=> Adenosine + L-Homocysteine (R00192, EC 3.13.2.1). Catalysed by adenosylhomocysteinase: ahcY (CNE_1c02330).
4) L-Serine + L-Homocysteine <=> L-Cystathionine. Reaction R01290. No gene is listed for this step.

Reaction sequence 101 (genes listed for only part of it)
1) L-Arginine <=> Agmatine. L-Arginine <=> Agmatine + CO2 (R00566, EC 4.1.1.19). Catalysed by arginine decarboxylase: ldcC (CNE_1c28790).
2) Agmatine <=> Putrescine. Reaction R01157. No gene is listed for this step.
3) New starting compound: S-Adenosyl-L-methionine <=> S-Adenosylmethioninamine. Reaction R00178. No gene is listed for this step.
4) S-Adenosylmethioninamine + Putrescine <=> Spermidine. S-Adenosylmethioninamine + Putrescine <=> 5'-Methylthioadenosine + Spermidine (R01920, EC 2.5.1.16). Catalysed by spermidine synthase: speE2 (CNE_1c25300), speE (CNE_BB1p10700).

Reaction sequence 102 (genes listed for only part of it)
1) Triacylglycerol <=> 1,2-Diacyl-sn-glycerol. Triacylglycerol + H2O <=> 1,2-Diacyl-sn-glycerol + Fatty acid (R02250, EC 3.1.1.3). Catalysed by triacylglycerol lipase: lipA2 (CNE_1c13080), lipA3 (CNE_1c13120).
2) 1,2-Diacyl-sn-glycerol <=> 1-Acylglycerol. 1,2-Diacyl-sn-glycerol + H2O <=> 1-Acylglycerol + Fatty acid (R02687, EC 3.1.1.3). Catalysed by triacylglycerol lipase: lipA2, lipA3.
3) 1-Acylglycerol <=> Glycerol. Reaction R01351. No gene is listed for this step.

Reaction sequence 103
1) Starch <=> D-Glucose 1-phosphate. Starch + Orthophosphate <=> Amylose + D-Glucose 1-phosphate (R02111, EC 2.4.1.1). Catalysed by glycogen phosphorylase: glgP (CNE_2c15630); 4-alpha-glucanotransferase: malQ (CNE_2c15610).
2) D-Glucose 1-phosphate <=> D-Glucose 6-phosphate (R08639, EC 5.4.2.2). Catalysed by phosphomannomutase / phosphoglucomutase: manB.

Reaction sequence 104 (genes listed for only part of it)
1) Sedoheptulose 7-phosphate <=> D-glycero-alpha-D-manno-Heptose 7-phosphate (R09769, EC 5.3.1.28). Catalysed by D-sedoheptulose 7-phosphate isomerase: gmhA.
2) D-glycero-alpha-D-manno-Heptose 7-phosphate <=> D-glycero-alpha-D-manno-Heptose 1,7-bisphosphate. Reaction R09770. No gene is listed for this step.
3) D-glycero-alpha-D-manno-Heptose 1,7-bisphosphate <=> D-glycero-alpha-D-manno-Heptose 1-phosphate. D-glycero-alpha-D-manno-Heptose 1,7-bisphosphate + H2O <=> D-glycero-alpha-D-manno-Heptose 1-phosphate + Orthophosphate (R09771, EC 3.1.3.83). Catalysed by D-glycero-D-manno-heptose 1,7-bisphosphate phosphatase: gmhB.
4) D-glycero-alpha-D-manno-Heptose 1-phosphate <=> GDP-D-glycero-alpha-D-manno-heptose. Reaction R09772. No gene is listed for this step.

Reaction sequence 105 (genes listed for only part of it)
1) S,S-Dimethyl-beta-propiothetin <=> 3-(Methylthio)propanoate. Reaction R10333. No gene is listed for this step.
2) 3-(Methylthio)propanoate <=> 3-(Methylthio)propanoyl-CoA. ATP + 3-(Methylthio)propanoate + CoA <=> AMP + Diphosphate + 3-(Methylthio)propanoyl-CoA (R10820, EC 6.2.1.44). Catalysed by 3-(methylthio)propionyl---CoA ligase: alkK1 (CNE_1c15500), CNE_2c11070, alkK1 (CNE_BB1p02530), alkK2 (CNE_BB1p08650).
3) 3-(Methylthio)propanoyl-CoA <=> 3-(Methylthio)acryloyl-CoA. 3-(Methylthio)propanoyl-CoA + Acceptor <=> 3-(Methylthio)acryloyl-CoA + Reduced acceptor (R11130, EC 1.3.99.41). Catalysed by 3-(methylsulfanyl)propanoyl-CoA dehydrogenase: acaD (CNE_1c04820), mmgC1 (CNE_1c08290), fadE (CNE_1c18400).
4) 3-(Methylthio)acryloyl-CoA <=> Methanethiol + Acetaldehyde. Reaction R10936. No gene is listed for this step.

Further reactions
3-Oxopropanoate <=> 3-Hydroxypropanoate. 3-Hydroxypropanoate + NADP+ <=> 3-Oxopropanoate + NADPH + H+ (R09289, EC 1.1.1.-). Catalysed by 3-hydroxypropanoate dehydrogenase: CNE_1c10840, CNE_2c17110, tcpB (CNE_BB1p03450).
3-Hydroxypropionyl-CoA <=> Propenoyl-CoA. 3-Hydroxypropionyl-CoA <=> Propenoyl-CoA + H2O (R03045, EC 4.2.1.17). Catalysed by enoyl-CoA hydratase: fadB2; 3-hydroxyacyl-CoA dehydrogenase / enoyl-CoA hydratase / 3-hydroxybutyryl-CoA epimerase: fadJ2, fadJ3.
Propenoyl-CoA <=> Propanoyl-CoA. Propanoyl-CoA + NADP+ <=> Propenoyl-CoA + NADPH + H+ (R00919, EC 1.3.1.-). Catalysed by acrylyl-CoA reductase (NADPH): CNE_1c32670.
Propanoyl-CoA <=> (S)-Methylmalonyl-CoA. ATP + Propanoyl-CoA + HCO3- <=> ADP + Orthophosphate + (S)-Methylmalonyl-CoA (R01859, EC 6.4.1.3). Catalysed by propionyl-CoA carboxylase alpha subunit: pycA (CNE_BB1p08970); acetyl-CoA/propionyl-CoA/long-chain acyl-CoA carboxylase, biotin carboxylase, biotin carboxyl carrier protein: bccA.
(R)-Methylmalonyl-CoA <=> Succinyl-CoA (R00833, EC 5.4.99.2). Catalysed by methylmalonyl-CoA mutase: bhbA (CNE_1c19190).
Propanoyl-CoA <=> L-erythro-3-Methylmalyl-CoA. Propanoyl-CoA + Glyoxylate <=> L-erythro-3-Methylmalyl-CoA (R00934, EC 4.1.3.24). Catalysed by malyl-CoA/(S)-citramalyl-CoA lyase: mcl.
(3S)-Citramalyl-CoA <=> Acetyl-CoA + Pyruvate (R00237, EC 4.1.3.25). Catalysed by malyl-CoA/(S)-citramalyl-CoA lyase: mcl.
trans,trans-Farnesyl diphosphate <=> Presqualene diphosphate. 2 trans,trans-Farnesyl diphosphate <=> Diphosphate + Presqualene diphosphate (R00702, EC 2.5.1.21). Catalysed by farnesyl-diphosphate farnesyltransferase: CNE_2c01930.

Name of this pathway: Metabolic pathways - Cupriavidus necator N-1
KEGG pathway cnc01100
